One subsystem of AGORA2 Escherichia coli NE1487, a genome-scale metabolic model of Escherichia coli NE1487, version 2.01: 11 reactions and 10 genes.

1. 1-Phosphatidyl-1D-Myo-Inositol-3, 4-Bisphosphate 4-Phosphohydrolase, EC 3.1.3.66
   Water + 1-phosphatidyl-1D-myo-inositol 3,4-bisphosphate(5-) -> 1-phosphatidyl-1D-myo-inositol 3-phosphate(3-) + hydrogenphosphate  (cytosol)
   Genes: BF01_RS25050

2. Inositol-1, 4, 5-Trisphosphate 3-Kinase
   ATP + 1D-myo-inositol 1,4,5-trisphosphate(6-) -> ADP + proton + 1D-myo-inositol 1,3,4,5-tetrakisphosphate(8-)  (cytosol)
   Genes: BF01_RS18955 or WP_000570541.1

3. Inositol-1, 3, 4, 5-Trisphosphate 5-Phosphatase
   Water + 1D-myo-inositol 1,3,4,5-tetrakisphosphate(8-) -> 1D-myo-inositol 1,3,4-trisphosphate(6-) + hydrogenphosphate  (cytosol)
   Genes: WP_000589488.1

4. Inositol-1, 4, 5-Trisphosphate 5-Phosphatase
   Water + 1D-myo-inositol 1,4,5-trisphosphate(6-) -> (1R,2R,3R,4R,5R,6S)-2,3,5,6-tetrahydroxy-4-(phosphonatooxy)cyclohexyl phosphate + hydrogenphosphate  (cytosol)
   Genes: WP_000589488.1

5. Myo-Inositol 1-Phosphatase, EC 3.1.3.25
   Water + 1D-myo-inositol 1-phosphate(2-) -> myo-inositol + hydrogenphosphate  (cytosol)
   Genes: BF01_RS08385

6. Inositol-3, 4-Bisphosphate 4-Phosphatase, EC 3.1.3.66
   Water + 1D-myo-Inositol 3,4-bisphosphate -> 1D-myo-inositol 3-phosphate(2-) + hydrogenphosphate  (cytosol)
   Genes: BF01_RS25050

7. Myo-Inositol 3-Phosphatase, EC 3.1.3.25
   Water + 1D-myo-inositol 3-phosphate(2-) -> myo-inositol + hydrogenphosphate  (cytosol)
   Genes: BF01_RS08385

8. Myo-Inositol 4-Phosphatase, EC 3.1.3.25
   Water + 1D-myo-inositol 4-phosphate(2-) -> myo-inositol + hydrogenphosphate  (cytosol)
   Genes: BF01_RS08385

9. myo-Inositol-hexakisphosphate 6-phosphohydrolase
   Water + myo-inositol hexakisphosphate(12-) <-> myo-inositol 1,3,4,5,6-pentakisphosphate(10-) + hydrogenphosphate  (cytosol)
   Genes: BF01_RS24270 or WP_001132955.1

10. Phosphatidylinositol-3,4,5-trisphosphate 3-phosphohydrolase
   Water + 1-phosphatidyl-1D-myo-inositol 3,4,5-trisphosphate(7-) <-> phosphatidylinositol 4,5-bisphosphate + hydrogenphosphate  (cytosol)
   Genes: WP_000491488.1

11. ATP:1-phosphatidyl-1D-myo-inositol-4-phosphate 5-phosphotransferase
   ATP + 1-phosphatidyl-1D-myo-inositol 4-phosphate(3-) <-> ADP + proton + phosphatidylinositol 4,5-bisphosphate  (cytosol)
   Genes: WP_000193393.1 or WP_000818618.1

Subsystem: Inositol phosphate metabolism